3-chlorotoluene degradation II in an organism or community that the file does not name
Subsystem of filtered-Reactions.tbl (DriesClose/Validation-PaRMMoSaHN), a genome-scale metabolic model of an organism or community that the file does not name. It holds 6 reactions and 3 genes.

reaction | equation | compartment | EC | gene rule | PMID
4-hydroxybenzaldehyde:NAD+ oxidoreductase | H2O + NAD + p-Hydroxybenzaldehyde <-> 2 H+ + NADH + 4-Hydroxybenzoate | cytosol | 1.2.1.64 | EGBHEG_04120 or EGBHEG_26430 or EGBHEG_26450 | -
Benzaldehyde:NAD+ oxidoreductase | H2O + NAD + Benzaldehyde <-> 2 H+ + NADH + Benzoate | cytosol | 1.2.1.29 | EGBHEG_04120 or EGBHEG_26430 or EGBHEG_26450 | -
p-Methylbenzaldehyde:NADP+ oxidoreductase | H2O + NADP + p-Tolualdehyde <-> 2 H+ + NADPH + Toluate | cytosol | 1.2.1.28 | EGBHEG_04120 or EGBHEG_26430 or EGBHEG_26450 | -
rxn03934 | H2O + NADP + o-Tolualdehyde <-> 2 H+ + NADPH + o-Toluate | cytosol | 1.2.1.28 | EGBHEG_04120 or EGBHEG_26430 or EGBHEG_26450 | -
rxn03935 | H2O + NADP + m-Tolualdehyde <-> 2 H+ + NADPH + m-toluate | cytosol | 1.2.1.28 | EGBHEG_04120 or EGBHEG_26430 or EGBHEG_26450 | -
3-hydroxybenzaldehyde:NAD+ oxidoreductase | H2O + NAD + 3-Hydroxybenzaldehyde <-> 2 H+ + NADH + 3-Hydroxybenzoate | cytosol | 1.2.1.64 | EGBHEG_04120 or EGBHEG_26430 or EGBHEG_26450 | -